Xylene degradation in Bacillus paralicheniformis
Subsystem of 1648923.37 (emmamglass/ProbioticsAndWomensHealth), a genome-scale metabolic model of Bacillus paralicheniformis. It holds 6 reactions and 9 genes.
The model file names no subsystems; reactions are grouped by the subsystem or pathway that their identifiers have in BiGG, VMH, KEGG or MetaCyc, so a group may be only a fragment of its pathway.
The model names genes by KEGG entries, such as pnp:IJ22_35300. These are probably homologs, not this organism's own genes.

- 4-Methylcatechol + O2 → 2-Hydroxy-5-methyl-cis,cis-muconic semialdehyde + H+ in the cytosol. 4-Methylcatechol:oxygen 2,3-oxidoreductase(decyclizing) (EC 1.13.11.2), encoded by pnp:IJ22_35300 or mcn:Mcup_0456 or blh:BaLi_c09660.
- 2-Hydroxy-5-methyl-cis,cis-muconic semialdehyde + H2O → 2-Hydroxy-cis-hex-2,4-dienoate + Formate + H+ in the cytosol. 2-Hydroxy-5-methyl-cis,cis-muconic-semialdehyde formylhydrolase (EC 3.7.1.9), encoded by afc:AFAEC_1841.
- H2O + NAD + 2-Hydroxy-5-methyl-cis,cis-muconic semialdehyde ⇌ 2-Hydroxy-5-methyl-cis,cis-muconate + NADH + 2 H+ in the cytosol. 2-Hydroxy-5-Methyl-Cis,Cis-Muconic Semialdehyde:Nad+ 6-Oxidoreductase (EC 1.2.1.32), encoded by blh:BaLi_c40080.
- 2-Hydroxy-5-methyl-cis,cis-muconate ⇌ 2-Oxo-5-methyl-cis-muconate in the cytosol. 2-Hydroxy-5-Methyl-Cis,Cis-Muconate 2-Oxo-5-Methyl-Cis-Muconate Isomerase (EC 5.3.2.-), encoded by blh:BaLi_c40060 or blh:BaLi_c39950 or byi:BYI23_B008580.
- 2-Oxo-5-methyl-cis-muconate + H+ → 2-Hydroxy-cis-hex-2,4-dienoate + CO2 in the cytosol. 2-Oxo-5-methyl-cis-muconate carboxy-lyase (EC 4.1.1.77), encoded by blh:BaLi_c40070.
- 3-Methylcatechol + O2 → 2-Hydroxy-6-oxo-hept-2,4-dienoate + H+ in the cytosol. 3-Methylcatechol:oxygen 2,3-oxidoreductase(decyclizing) (EC 1.13.11.2), encoded by pnp:IJ22_35300 or mcn:Mcup_0456 or blh:BaLi_c09660.

Genes: afc:AFAEC_1841, blh:BaLi_c40060, blh:BaLi_c39950, byi:BYI23_B008580, pnp:IJ22_35300, mcn:Mcup_0456, blh:BaLi_c09660, blh:BaLi_c40070, blh:BaLi_c40080